Cardiolipin Biosynthesis CL(18:1(11Z)/22:5(7Z,10Z,13Z,16Z,19Z)/22:5(4Z,7Z,10Z,13Z,16Z)/22:5(7Z,10Z,13Z,16Z,19Z)) (SMP0094305, PW095326)

Organism: Rattus norvegicus
Category: Metabolic

Summary
Cardiolipin (CL) is an important component of the inner mitochondrial membrane where it constitutes about 20% of the total lipid composition. It is essential for the optimal function of numerous enzymes that are involved in mitochondrial energy metabolism (Wikipedia). Cardiolipin biosynthesis occurs mainly in the mitochondria, but there also exists an alternative synthesis route for CDP-diacylglycerol that takes place in the endoplasmic reticulum. This second route may supplement this pathway. All membrane-localized enzymes are coloured dark green in the image. First, dihydroxyacetone phosphate (or glycerone phosphate) from glycolysis is used by the cytosolic enzyme glycerol-3-phosphate dehydrogenase [NAD(+)] to synthesize sn-glycerol 3-phosphate. Second, the mitochondrial outer membrane enzyme glycerol-3-phosphate acyltransferase esterifies an acyl-group to the sn-1 position of sn-glycerol 3-phosphate to form 1-acyl-sn-glycerol 3-phosphate (lysophosphatidic acid or LPA). Third, the enzyme 1-acyl-sn-glycerol-3-phosphate acyltransferase converts LPA into phosphatidic acid (PA or 1,2-diacyl-sn-glycerol 3-phosphate) by esterifying an acyl-group to the sn-2 position of the glycerol backbone. PA is then transferred to the inner mitochondrial membrane to continue cardiolipin synthesis. Fourth, magnesium-dependent phosphatidate cytidylyltransferase catalyzes the conversion of PA into CDP-diacylglycerol. Fifth, CDP-diacylglycerol--glycerol-3-phosphate 3-phosphatidyltransferase synthesizes phosphatidylglycerophosphate (PGP). Sixth, phosphatidylglycerophosphatase and protein-tyrosine phosphatase dephosphorylates PGP to form phosphatidylglycerol (PG). Last, cardiolipin synthase catalyzes the synthesis of cardiolipin by transferring a phosphatidyl group from a second CDP-diacylglycerol to PG. It requires a divalent metal cation cofactor.

Reactions
1. NADH + Dihydroxyacetone phosphate + Hydrogen Ion => NAD + Glycerol 3-phosphate; enzyme: Glycerol-3-phosphate dehydrogenase [NAD(+)], cytoplasmic (Gpd1l)
2. Glycerol 3-phosphate + cis-Vaccenoyl-CoA => Coenzyme A + LPA(18:1(11Z)/0:0); enzyme: Glycerol-3-phosphate acyltransferase 2, mitochondrial (Gpat2)
3. Clupanodonoyl-CoA + LPA(18:1(11Z)/0:0) => Coenzyme A + PA(18:1(11Z)/22:5(7Z,10Z,13Z,16Z,19Z)); enzyme: 1-acylglycerol-3-phosphate O-acyltransferase 1
4. Transport: PA(18:1(11Z)/22:5(7Z,10Z,13Z,16Z,19Z)) [Mitochondrial Outer Membrane] => PA(18:1(11Z)/22:5(7Z,10Z,13Z,16Z,19Z)) [Mitochondrial Inner Membrane]
5. Cytidine triphosphate + PA(18:1(11Z)/22:5(7Z,10Z,13Z,16Z,19Z)) => CDP-DG(18:1(11Z)/22:5(7Z,10Z,13Z,16Z,19Z)) + Pyrophosphate; enzyme: Phosphatidate cytidylyltransferase (Cds2); EC 2.7.7.41
6. CDP-DG(18:1(11Z)/22:5(7Z,10Z,13Z,16Z,19Z)) + Glycerol 3-phosphate => Cytidine monophosphate + PGP(18:1(11Z)/22:5(7Z,10Z,13Z,16Z,19Z)); enzyme: CDP-diacylglycerol--glycerol-3-phosphate 3-phosphatidyltransferase (Pgs1); EC 2.7.8.5
7. Water + PGP(18:1(11Z)/22:5(7Z,10Z,13Z,16Z,19Z)) => Phosphate + PG(18:1(11Z)/22:5(7Z,10Z,13Z,16Z,19Z)); enzyme: Phosphatidylglycerophosphatase and protein-tyrosine phosphatase 1 (Ptpmt1)
8. CDP-DG(22:5(4Z,7Z,10Z,13Z,16Z)/22:5(7Z,10Z,13Z,16Z,19Z)) + PG(18:1(11Z)/22:5(7Z,10Z,13Z,16Z,19Z)) => Cytidine monophosphate + CL(18:1(11Z)/22:5(7Z,10Z,13Z,16Z,19Z)/22:5(4Z,7Z,10Z,13Z,16Z)/22:5(7Z,10Z,13Z,16Z,19Z)); enzyme: Cardiolipin synthase (CMP-forming) (Crls1)

Linked pathways
Glycolysis via Dihydroxyacetone phosphate

Proteins
Phosphatidate cytidylyltransferase (Cds2, G3V8W2); Phosphatidylglycerophosphatase and protein-tyrosine phosphatase 1 (Ptpmt1, G3V7B6); CDP-diacylglycerol--glycerol-3-phosphate 3-phosphatidyltransferase (Pgs1, D4A5W8); Cardiolipin synthase (CMP-forming) (Crls1, Q5U2V5); Glycerol-3-phosphate dehydrogenase [NAD(+)] (Gpd1l, D3ZAP9); Glycerol-3-phosphate acyltransferase 2, mitochondrial (Gpat2, D3ZI76); 1-acylglycerol-3-phosphate O-acyltransferase 1

Metabolites
CDP-DG(18:1(11Z)/22:5(7Z,10Z,13Z,16Z,19Z)); CDP-DG(22:5(4Z,7Z,10Z,13Z,16Z)/22:5(7Z,10Z,13Z,16Z,19Z)); CL(18:1(11Z)/22:5(7Z,10Z,13Z,16Z,19Z)/22:5(4Z,7Z,10Z,13Z,16Z)/22:5(7Z,10Z,13Z,16Z,19Z)); Clupanodonoyl-CoA; Coenzyme A; Cytidine monophosphate; Cytidine triphosphate; Dihydroxyacetone phosphate; Glycerol 3-phosphate; Hydrogen Ion; LPA(18:1(11Z)/0:0); NAD; NADH; PA(18:1(11Z)/22:5(7Z,10Z,13Z,16Z,19Z)); PG(18:1(11Z)/22:5(7Z,10Z,13Z,16Z,19Z)); PGP(18:1(11Z)/22:5(7Z,10Z,13Z,16Z,19Z)); Phosphate; Pyrophosphate; Water; cis-Vaccenoyl-CoA